Lactobacillus pantheris DSM 15945 = JCM 12539 = NBRC 106106 (Tjmoutinho/Lactobacillus): Thiamine metabolism
Organism: Lacticaseibacillus pantheris DSM 15945 = JCM 12539 = NBRC 106106
5 reactions and 5 genes.
The model file names no subsystems; reactions are grouped by the subsystem or pathway that their identifiers have in BiGG, VMH, KEGG or MetaCyc, so a group may be only a fragment of its pathway.

reaction | equation | compartment | EC | gene rule | PMID
ATP:thiamine diphosphotransferase | ATP + Thiamin <=> AMP + TPP + H+ | cytosol | 2.7.6.2 | 1423783_._3_._peg_._1844 | -
ATP:thiamin-phosphate phosphotransferase | ATP + H+ + Thiamine phosphate <=> ADP + TPP | cytosol | 2.7.4.16 | 1423783_._3_._peg_._338 | -
Thiamin hydrolase | H2O + Thiamin => H+ + Toxopyrimidine + 4-Methyl-5--2-hydroxyethyl-thiazole | cytosol | 3.5.99.2 | 1423783_._3_._peg_._1089 or 1423783_._3_._peg_._1090 | -
ATP:4-amino-5-hydroxymethyl-2-methylpyrimidine 5-phosphotransferase | ATP + Toxopyrimidine <=> ADP + H+ + 4-Amino-5-phosphomethyl-2-methylpyrimidine | cytosol | 2.7.1.49 | 1423783_._3_._peg_._1318 | -
ATP:4-amino-2-methyl-5-phosphomethylpyrimidine phosphotransferase | ATP + H+ + 4-Amino-5-phosphomethyl-2-methylpyrimidine <=> ADP + 4-Amino-2-methyl-5-diphosphomethylpyrimidine | cytosol | 2.7.4.7 | 1423783_._3_._peg_._1318 | -